A KEGG organism pathway
Organism: Wolbachia endosymbiont of Zygogramma bicolorata (Prokaryotes > Bacteria > Alphaproteobacteria > Wolbachia)
Projected from a reference pathway through KEGG orthologs, so not all of it need apply to this organism.
Only part of this genome's gene assignments is listed here.

Reactions
* Ubiquinone + NADH + H+ => Ubiquinol + NAD+. Ubiquinone + NADH + H+ + 4 H+ <=> Ubiquinol + NAD+ + 4 H+ (R11945, EC 7.1.1.2). Catalysed by NADH-quinone oxidoreductase subunit H: nuoH (WKH12_01090); NADH-quinone oxidoreductase subunit I: nuoI (WKH12_02765); NADH-quinone oxidoreductase subunit K: nuoK (WKH12_02695); NADH-quinone oxidoreductase subunit L: nuoL (WKH12_02700); NADH-quinone oxidoreductase subunit N: WKH12_02710.

Other genes on the map
* atpA (WKH12_06575): F-type H+/Na+-transporting ATPase subunit alpha [K02111; EC 7.1.2.2, 7.2.2.1]
* atpD (WKH12_01855): F-type H+/Na+-transporting ATPase subunit beta [K02112; EC 7.1.2.2, 7.2.2.1]
* atpH (WKH12_06570): F-type H+-transporting ATPase subunit delta [K02113]
* atpG (WKH12_03010): F-type H+-transporting ATPase subunit gamma [K02115]
* coxB (WKH12_00415): cytochrome c oxidase subunit II [K02275; EC 7.1.1.9]

Name of this pathway: Oxidative phosphorylation - Wolbachia endosymbiont of Zygogramma bicolorata
KEGG pathway wenz00190
Class: Metabolism > Energy metabolism

Modules complete in this genome
* NADH:quinone oxidoreductase, prokaryotes (M00144)
* Cytochrome c oxidase, prokaryotes (M00155)
* F-type ATPase, prokaryotes and chloroplasts (M00157)
